One subsystem of Path2Models BMID000000141380, a genome-scale metabolic model of Granulicella tundricola MP5ACTX9: 3 reactions and 3 genes.
The model assigns no subsystems; reactions are grouped by the KEGG pathway of their KEGG reaction, so a group may be only a fragment of its pathway. Arrows are two-way because the pipeline did not curate directions.

1. Glutathione: 15-HPETE oxidoreductase, EC 1.11.1.9
   15(S)-HPETE(1-) + 2 glutathione <-> glutathione disulfide(2-) + H2O + 15(S)-HETE(1-)  (intracellular)
   Genes: AciX9_0982 or AciX9_2360

2. Glutathione: 5-HPETE oxidoreductase, EC 1.11.1.9
   2 glutathione + 5(S)-HPTE <-> glutathione disulfide(2-) + H2O + 5-hydroxy-6E,8Z,11Z,14Z-icosatetraenoate  (intracellular)
   Genes: AciX9_0982 or AciX9_2360

3. (5-Glutamyl)-peptide:amino-acid 5-glutamyltransferase, EC 2.3.2.2
   H(+) + an L-amino acid + leukotriene C4 <-> 5-L-glutamyl amino acid + leukotriene D4  (intracellular)
   Genes: AciX9_0330

Subsystem: Arachidonic acid metabolism